Mada106 (Talon-Jost/SynCom): pyruvate fermentation to (S)-acetoin
Organism: an organism or community that the file does not name
7 reactions and 3 genes.

- H+ + 2 Pyruvate -> CO2 + ALCTT in the cytosol. pyruvate:pyruvate acetaldehydetransferase (decarboxylating) (EC 2.2.1.6, 4.1.3.18), encoded by gnl_DSMZ_unitig_0_quiver_consensus_925404_927167 and gnl_DSMZ_unitig_0_quiver_consensus_927234_927710.
- ALCTT + TPP <-> Pyruvate + 2-Hydroxyethyl-ThPP in the cytosol. 2-Acetolactate pyruvate-lyase (carboxylating) (EC 2.2.1.6, 4.1.3.18), encoded by gnl_DSMZ_unitig_0_quiver_consensus_925404_927167 and gnl_DSMZ_unitig_0_quiver_consensus_927234_927710.
- H+ + Pyruvate + TPP -> CO2 + 2-Hydroxyethyl-ThPP in the cytosol. pyruvate:thiamin diphosphate acetaldehydetransferase (decarboxylating) (EC 1.2.4.1), encoded by gnl_DSMZ_unitig_0_quiver_consensus_2817601_2816621 and gnl_DSMZ_unitig_0_quiver_consensus_925404_927167 and gnl_DSMZ_unitig_0_quiver_consensus_927234_927710.
- 2-Hydroxyethyl-ThPP + 2-Oxobutyrate <-> TPP + 2-Aceto-2-hydroxybutanoate in the cytosol. (S)-2-Aceto-2-hydroxybutanoate pyruvate-lyase (carboxylating) (EC 2.2.1.6, 4.1.3.18), encoded by gnl_DSMZ_unitig_0_quiver_consensus_925404_927167 and gnl_DSMZ_unitig_0_quiver_consensus_927234_927710.
- TPP + (2S)-2-hydroxy-2-methyl-3-oxobutanoate <-> Pyruvate + 2-Hydroxyethyl-ThPP in the cytosol. (S)-2-Acetolactate pyruvate-lyase (carboxylating) (EC 2.2.1.6, 4.1.3.18), encoded by gnl_DSMZ_unitig_0_quiver_consensus_925404_927167 and gnl_DSMZ_unitig_0_quiver_consensus_927234_927710.
- H+ + Pyruvate + 2-Oxobutyrate -> CO2 + 2-Aceto-2-hydroxybutanoate in the cytosol. pyruvate:2-oxobutanoate acetaldehydetransferase (decarboxylating) (EC 2.2.1.6, 4.1.3.18), encoded by gnl_DSMZ_unitig_0_quiver_consensus_925404_927167 and gnl_DSMZ_unitig_0_quiver_consensus_927234_927710.
- H+ + 2 Pyruvate -> CO2 + (2S)-2-hydroxy-2-methyl-3-oxobutanoate in the cytosol. pyruvate:pyruvate acetaldehydetransferase (decarboxylating) (EC 2.2.1.6, 4.1.3.18), encoded by gnl_DSMZ_unitig_0_quiver_consensus_925404_927167 and gnl_DSMZ_unitig_0_quiver_consensus_927234_927710.

Genes: gnl_DSMZ_unitig_0_quiver_consensus_925404_927167, gnl_DSMZ_unitig_0_quiver_consensus_927234_927710, gnl_DSMZ_unitig_0_quiver_consensus_2817601_2816621